AGORA2 Salmonella enterica subsp enterica serovar Typhi str E98 3139: Glycerophospholipid metabolism (part 1 of 2)
Organism: Salmonella enterica subsp enterica serovar Typhi str E98 3139
189 reactions and 25 genes.

1. 14-methyl-hexa-decanoyl-ACP[acyl-carrier-protein] transferase (AIHPDCOATA), EC 2.3.1.180
   14-methyl-hexa-decanoyl-ACP + CoA <-> acyl carrier protein + fa12coa,Anteiso-C17:0 CoA Anteisoheptadecanoyl-CoA  (cytosol)
   Genes: Salmonellentericaenterica_010200023549

2. 2-methylbutanoyl-CoA[acyl-carrier-protein] transferase (2MBCOATA), EC 2.3.1.180
   2-methylbutanoyl-CoA(4-) + acyl carrier protein <-> 2-methylbutanoyl-ACP,2-methylbutyryl-ACP + CoA  (cytosol)
   Genes: Salmonellentericaenterica_010200023549

3. 12-methyl-tetra-decanoyl-ACP[acyl-carrier-protein] transferase (AIPDCOATA), EC 2.3.1.180
   12-methyl-tetra-decanoyl-ACP + CoA <-> acyl carrier protein + fa4coa,Anteiso-C15:0 CoA Anteisopentadecanoyl-CoA  (cytosol)
   Genes: Salmonellentericaenterica_010200023549

4. 2-methylpropionyl-CoA[acyl-carrier-protein] transferase (IBCOATA), EC 2.3.1.180
   acyl carrier protein + isobutyryl-CoA(4-) <-> 2-methylpropionyl-ACP,isobutyryl-ACP + CoA  (cytosol)
   Genes: Salmonellentericaenterica_010200023549

5. 14-methyl-pentadecanoyl-ACP[acyl-carrier-protein] transferase (IHDCOATA), EC 2.3.1.180
   14-methyl-pentadecanoyl-ACP + CoA <-> acyl carrier protein + fa6coa,Iso-C16:0 CoA Isohexadecanoyl-CoA  (cytosol)
   Genes: Salmonellentericaenterica_010200023549

6. 15-methyl-hexa-decanoyl-ACP[acyl-carrier-protein] transferase (IHPDCOATA), EC 2.3.1.180
   15-methyl-hexa-decanoyl-ACP + CoA <-> acyl carrier protein + fa11coa, Iso-C17:0 CoA Isoheptadecanoyl-CoA  (cytosol)
   Genes: Salmonellentericaenterica_010200023549

7. 13-methyl-tetra-decanoyl-ACP[acyl-carrier-protein] transferase (IPDCOATA), EC 2.3.1.180
   13-methyl-tetra-decanoyl-ACP + CoA <-> acyl carrier protein + fa3coa,Iso-C15:0 CoA Isopentadecanoyl-CoA  (cytosol)
   Genes: Salmonellentericaenterica_010200023549

8. 12-methyl-tridecanoyl-ACP[acyl-carrier-protein] transferase (ITDCOATA), EC 2.3.1.180
   12-methyl-tridecanoyl-ACP + CoA <-> acyl carrier protein + fa1coa,Iso-C14:0 CoA Isotetradecanoyl-CoA  (cytosol)
   Genes: Salmonellentericaenterica_010200023549

9. 3-methylbutanoyl-CoA[acyl-carrier-protein] transferase (IVCOATA), EC 2.3.1.180
   acyl carrier protein + Isovaleryl-CoA <-> 3-methylbutanoyl-ACP,isovaleryl-ACP + CoA  (cytosol)
   Genes: Salmonellentericaenterica_010200023549

10. hexadecanoyl-ACP[acyl-carrier-protein] transferase (PMTCOATA), EC 2.3.1.180
   CoA + Palmitoyl-ACP (n-C16:0ACP) <-> acyl carrier protein + Palmitoyl-CoA (n-C16:0CoA)  (cytosol)
   Genes: Salmonellentericaenterica_010200023549

11. stearyl-ACP[acyl-carrier-protein] transferase (STCOATA), EC 2.3.1.180
   CoA + Octadecanoyl-ACP (n-C18:0ACP) <-> acyl carrier protein + Stearoyl-CoA (n-C18:0CoA)  (cytosol)
   Genes: Salmonellentericaenterica_010200023549

12. tetradecanoyl-ACP[acyl-carrier-protein] transferase (TDCOATA), EC 2.3.1.180
   CoA + Myristoyl-ACP (n-C14:0ACP) <-> acyl carrier protein + Tetradecanoyl-CoA (n-C14:0CoA)  (cytosol)
   Genes: Salmonellentericaenterica_010200023549

13. myristoyl-1-acylglycerol-3-phosphate O-acyltransferase (ACOAAGPAT140), EC 2.3.1.51
   1-tetradecanoyl-sn-glycerol 3-phosphate + Tetradecanoyl-CoA (n-C14:0CoA) -> CoA + 1,2-ditetradecanoyl-sn-glycerol 3-phosphate  (cytosol)
   Genes: Salmonellentericaenterica_010200016071

14. CDP-diacylglycerol synthetase (n-C14:0) (DASYN140), EC 2.7.7.41
   CTP + H+ + 1,2-ditetradecanoyl-sn-glycerol 3-phosphate -> CDP-1,2-ditetradecanoylglycerol + Diphosphate  (cytosol)
   Genes: Salmonellentericaenterica_010200009781

15. CDP-Diacylglycerol pyrophostatase (n-C14:0) (CDAPPA140), EC 3.6.1.26
   CDP-1,2-ditetradecanoylglycerol + H2O -> CMP + 2 H+ + 1,2-ditetradecanoyl-sn-glycerol 3-phosphate  (cytosol)
   Genes: Salmonellentericaenterica_010200018227 or Salmonellentericaenterica_010200018262

16. Phosphatidylglycerol synthase (n-C14:0) (PGSA140), EC 2.7.8.5
   CDP-1,2-ditetradecanoylglycerol + Glycerol 3-phosphate -> CMP + H+ + Phosphatidylglycerophosphate (ditetradecanoyl, n-C14:0)  (cytosol)
   Genes: Salmonellentericaenterica_010200002491

17. phosphatidylglycerol phosphate phosphatase (n-C14:0) (PGPP140), EC 3.1.3.27
   H2O + Phosphatidylglycerophosphate (ditetradecanoyl, n-C14:0) -> Phosphatidylglycerol (ditetradecanoyl, n-C14:0) + phosphate  (cytosol)
   Genes: Salmonellentericaenterica_010200006996 or Salmonellentericaenterica_010200007506

18. myristoyl-cardiolipin synthase (CLPNS140), EC 2.7.8.-
   2 Phosphatidylglycerol (ditetradecanoyl, n-C14:0) <-> cardiolipin (tetratetradecanoyl, n-C14:0) + Glycerol  (cytosol)
   Genes: Salmonellentericaenterica_010200007866 or Salmonellentericaenterica_010200021164

19. palmitoyl-cardiolipin synthase (CLPNS160), EC 2.7.8.-
   2 Phosphatidylglycerol (dihexadecanoyl, n-C16:0) <-> cardiolipin (tetrahexadecanoyl, n-C16:0) + Glycerol  (cytosol)
   Genes: Salmonellentericaenterica_010200021164 or Salmonellentericaenterica_010200007866

20. stearoyl-cardiolipin synthase (CLPNS180), EC 2.7.8.-
   2 Phosphatidylglycerol (dioctadecanoyl, n-C18:0) <-> cardiolipin (tetraoctadecanoyl, n-C18:0) + Glycerol  (cytosol)
   Genes: Salmonellentericaenterica_010200007866 or Salmonellentericaenterica_010200021164

21. anteisopentadecanoyl-cardiolipin synthase (CLPNSAI15), EC 2.7.8.-
   2 Phosphatidylglycerol (12-methyl-tetradecanoyl, anteiso-C15) <-> cardiolipin (12-methyl-tetradecanoyl, anteiso-C15) + Glycerol  (cytosol)
   Genes: Salmonellentericaenterica_010200021164 or Salmonellentericaenterica_010200007866

22. anteisoheptadecanoyl-cardiolipin synthase (CLPNSAI17), EC 2.7.8.-
   2 Phosphatidylglycerol (14-methyl-hexadecanoyl, anteiso-C17) <-> cardiolipin (14-methyl-hexadecanoyl, anteiso-C17) + Glycerol  (cytosol)
   Genes: Salmonellentericaenterica_010200007866 or Salmonellentericaenterica_010200021164

23. isotetradecanoyl-cardiolipin synthase (CLPNSI14), EC 2.7.8.-
   2 Phosphatidylglycerol (12-methyltridecanoyl, iso-C14) <-> cardiolipin (12-methyl-tridecanoyl, iso-C14) + Glycerol  (cytosol)
   Genes: Salmonellentericaenterica_010200007866 or Salmonellentericaenterica_010200021164

24. isopentadecanoyl-cardiolipin synthase (CLPNSI15), EC 2.7.8.-
   2 Phosphatidylglycerol (13-methyltetradecanoyl, iso-C15) <-> cardiolipin (13-methyl-tetradecanoyl, iso-C15) + Glycerol  (cytosol)
   Genes: Salmonellentericaenterica_010200021164 or Salmonellentericaenterica_010200007866

25. isohexadecanoyl-cardiolipin synthase (CLPNSI16), EC 2.7.8.-
   2 Phosphatidylglycerol (14-methylpentadecanoyl, iso-C16) <-> cardiolipin (14-methyl-pentadecanoyl, iso-C16) + Glycerol  (cytosol)
   Genes: Salmonellentericaenterica_010200021164 or Salmonellentericaenterica_010200007866

26. isoheptadecanoyl-cardiolipin synthase (CLPNSI17), EC 2.7.8.-
   2 Phosphatidylglycerol (15-methyl-hexadecanoyl, iso-C17) <-> cardiolipin (15-methyl-hexadecanoyl, iso-C17) + Glycerol  (cytosol)
   Genes: Salmonellentericaenterica_010200007866 or Salmonellentericaenterica_010200021164

27. Glycerol dehydrogenase (GLYCDx), EC 1.1.1.6
   Glycerol + NAD+ -> glycerone + H+ + NADH  (cytosol)
   Genes: Salmonellentericaenterica_010200001689 or Salmonellentericaenterica_010200025514

28. Glycerol Kinase (GLYK), EC 2.7.1.30
   ATP + Glycerol -> ADP + Glycerol 3-phosphate + H+  (cytosol)
   Genes: Salmonellentericaenterica_010200018357

29. glycerol-3-phosphate acyltransferase (C12:0) (G3PAT120), EC 2.3.1.15
   Dodecanoyl-ACP (n-C12:0ACP) + Glycerol 3-phosphate -> 1-acyl-sn-glycerol 3-phosphate(2-) + acyl carrier protein  (cytosol)
   Genes: Salmonellentericaenterica_010200015891 and Salmonellentericaenterica_010200023539

30. 1-tetradecanoyl-sn-glycerol 3-phosphate O-acyltransferase (n-C12:0) (AGPAT120), EC 2.3.1.51
   1-acyl-sn-glycerol 3-phosphate(2-) + Dodecanoyl-ACP (n-C12:0ACP) -> acyl carrier protein + 1,2-didodecanoyl-sn-glycerol 3-phosphate  (cytosol)
   Genes: Salmonellentericaenterica_010200016071

31. CDP-diacylglycerol synthetase (n-C12:0) (DASYN120), EC 2.7.7.41
   CTP + H+ + 1,2-didodecanoyl-sn-glycerol 3-phosphate -> CDP-1,2-didodecanoylglycerol + Diphosphate  (cytosol)
   Genes: Salmonellentericaenterica_010200009781

32. CDP-Diacylglycerol pyrophostatase (n-C12:0) (CDAPPA120), EC 3.6.1.26
   CDP-1,2-didodecanoylglycerol + H2O -> CMP + 2 H+ + 1,2-didodecanoyl-sn-glycerol 3-phosphate  (cytosol)
   Genes: Salmonellentericaenterica_010200018227 or Salmonellentericaenterica_010200018262

33. Phosphatidylglycerol synthase (n-C12:0) (PGSA120), EC 2.7.8.5
   CDP-1,2-didodecanoylglycerol + Glycerol 3-phosphate -> CMP + H+ + Phosphatidylglycerophosphate (didodecanoyl, n-C12:0)  (cytosol)
   Genes: Salmonellentericaenterica_010200002491

34. phosphatidylglycerol phosphate phosphatase (n-C14:0) (PGPP120), EC 3.1.3.27
   H2O + Phosphatidylglycerophosphate (didodecanoyl, n-C12:0) -> Phosphatidylglycerol (didodecanoyl, n-C12:0) + phosphate  (cytosol)
   Genes: Salmonellentericaenterica_010200006996 or Salmonellentericaenterica_010200007506

35. Phosphatidylserine syntase (n-C12:0) (PSSA120), EC 2.7.8.8
   CDP-1,2-didodecanoylglycerol + L-serine -> CMP + H+ + phosphatidylserine (didodecanoyl, n-C12:0)  (cytosol)
   Genes: Salmonellentericaenterica_010200008718

36. Phosphatidylserine decarboxylase (n-C12:0) (PSD120), EC 4.1.1.65
   H+ + phosphatidylserine (didodecanoyl, n-C12:0) -> CO2 + phosphatidylethanolamine (didodecanoyl, n-C12:0)  (cytosol)
   Genes: Salmonellentericaenterica_010200025258

37. Lysophospholipase L1 (2-acylglycerophosphotidate, n-C12:0) (LPLIPAL1A120), EC 3.1.1.5
   1-acyl-sn-glycerol 3-phosphate(2-) + H2O -> laurate + Glycerol 3-phosphate + H+  (cytosol)
   Genes: Salmonellentericaenterica_010200019541

38. glycerol-3-phosphate acyltransferase (C14:0) (G3PAT140), EC 2.3.1.15
   Glycerol 3-phosphate + Myristoyl-ACP (n-C14:0ACP) -> 1-tetradecanoyl-sn-glycerol 3-phosphate + acyl carrier protein  (cytosol)
   Genes: Salmonellentericaenterica_010200015891 and Salmonellentericaenterica_010200023539

39. 1-tetradecanoyl-sn-glycerol 3-phosphate O-acyltransferase (n-C14:0) (AGPAT140), EC 2.3.1.51
   1-tetradecanoyl-sn-glycerol 3-phosphate + Myristoyl-ACP (n-C14:0ACP) -> acyl carrier protein + 1,2-ditetradecanoyl-sn-glycerol 3-phosphate  (cytosol)
   Genes: Salmonellentericaenterica_010200016071

40. Lysophospholipase L1 (2-acylglycerophosphotidate, n-C14:0) (LPLIPAL1A140), EC 3.1.1.5
   1-tetradecanoyl-sn-glycerol 3-phosphate + H2O -> Glycerol 3-phosphate + H+ + tetradecanoate (n-C14:0)  (cytosol)
   Genes: Salmonellentericaenterica_010200019541

41. glycerol-3-phosphate acyltransferase (C14:1) (G3PAT141), EC 2.3.1.15
   Glycerol 3-phosphate + cis-tetradec-7-enoyl-[acyl-carrier protein] (n-C14:1) -> 1-tetradec-7-enoyl-sn-glycerol 3-phosphate + acyl carrier protein  (cytosol)
   Genes: Salmonellentericaenterica_010200015891 and Salmonellentericaenterica_010200023539

42. 1-tetradec-7-enoyl-sn-glycerol 3-phosphate O-acyltransferase (n-C14:1) (AGPAT141), EC 2.3.1.51
   1-tetradec-7-enoyl-sn-glycerol 3-phosphate + cis-tetradec-7-enoyl-[acyl-carrier protein] (n-C14:1) -> acyl carrier protein + 1,2-ditetradec-7-enoyl-sn-glycerol 3-phosphate  (cytosol)
   Genes: Salmonellentericaenterica_010200016071

43. CDP-diacylglycerol synthetase (n-C14:1) (DASYN141), EC 2.7.7.41
   CTP + H+ + 1,2-ditetradec-7-enoyl-sn-glycerol 3-phosphate -> CDP-1,2-ditetradec-7-enoylglycerol + Diphosphate  (cytosol)
   Genes: Salmonellentericaenterica_010200009781

44. CDP-Diacylglycerol pyrophostatase (n-C14:1) (CDAPPA141), EC 3.6.1.26
   CDP-1,2-ditetradec-7-enoylglycerol + H2O -> CMP + 2 H+ + 1,2-ditetradec-7-enoyl-sn-glycerol 3-phosphate  (cytosol)
   Genes: Salmonellentericaenterica_010200018227 or Salmonellentericaenterica_010200018262

45. Phosphatidylglycerol synthase (n-C14:1) (PGSA141), EC 2.7.8.5
   CDP-1,2-ditetradec-7-enoylglycerol + Glycerol 3-phosphate -> CMP + H+ + Phosphatidylglycerophosphate (ditetradec-7-enoyl, n-C14:1)  (cytosol)
   Genes: Salmonellentericaenterica_010200002491

46. phosphatidylglycerol phosphate phosphatase (n-C14:1) (PGPP141), EC 3.1.3.27
   H2O + Phosphatidylglycerophosphate (ditetradec-7-enoyl, n-C14:1) -> Phosphatidylglycerol (ditetradec-7-enoyl, n-C14:1) + phosphate  (cytosol)
   Genes: Salmonellentericaenterica_010200006996 or Salmonellentericaenterica_010200007506

47. Phosphatidylserine syntase (n-C14:1) (PSSA141), EC 2.7.8.8
   CDP-1,2-ditetradec-7-enoylglycerol + L-serine -> CMP + H+ + phosphatidylserine (ditetradec-7-enoyl, n-C14:1)  (cytosol)
   Genes: Salmonellentericaenterica_010200008718

48. Phosphatidylserine decarboxylase (n-C14:1) (PSD141), EC 4.1.1.65
   H+ + phosphatidylserine (ditetradec-7-enoyl, n-C14:1) -> CO2 + phosphatidylethanolamine (ditetradec-7-enoyl, n-C14:1)  (cytosol)
   Genes: Salmonellentericaenterica_010200025258

49. Lysophospholipase L1 (2-acylglycerophosphotidate, n-C14:1) (LPLIPAL1A141), EC 3.1.1.5
   1-tetradec-7-enoyl-sn-glycerol 3-phosphate + H2O -> Glycerol 3-phosphate + H+ + tetradecenoate (n-C14:1)  (cytosol)
   Genes: Salmonellentericaenterica_010200019541

50. glycerol-3-phosphate acyltransferase (C16:0) (G3PAT160), EC 2.3.1.15
   Glycerol 3-phosphate + Palmitoyl-ACP (n-C16:0ACP) -> 1-hexadecanoyl-sn-glycerol 3-phosphate + acyl carrier protein  (cytosol)
   Genes: Salmonellentericaenterica_010200023539 and Salmonellentericaenterica_010200015891

51. palmitoyl-1-acylglycerol-3-phosphate O-acyltransferase (ACOAAGPAT160), EC 2.3.1.51
   1-hexadecanoyl-sn-glycerol 3-phosphate + Palmitoyl-CoA (n-C16:0CoA) -> CoA + 1,2-dihexadecanoyl-sn-glycerol 3-phosphate  (cytosol)
   Genes: Salmonellentericaenterica_010200016071

52. CDP-diacylglycerol synthetase (n-C16:0) (DASYN160), EC 2.7.7.41
   CTP + H+ + 1,2-dihexadecanoyl-sn-glycerol 3-phosphate -> CDP-1,2-dihexadecanoylglycerol + Diphosphate  (cytosol)
   Genes: Salmonellentericaenterica_010200009781

53. CDP-Diacylglycerol pyrophostatase (n-C16:0) (CDAPPA160), EC 3.6.1.26
   CDP-1,2-dihexadecanoylglycerol + H2O -> CMP + 2 H+ + 1,2-dihexadecanoyl-sn-glycerol 3-phosphate  (cytosol)
   Genes: Salmonellentericaenterica_010200018227 or Salmonellentericaenterica_010200018262

54. Phosphatidylglycerol synthase (n-C16:0) (PGSA160), EC 2.7.8.5
   CDP-1,2-dihexadecanoylglycerol + Glycerol 3-phosphate -> CMP + H+ + Phosphatidylglycerophosphate (dihexadecanoyl, n-C16:0)  (cytosol)
   Genes: Salmonellentericaenterica_010200002491

55. phosphatidylglycerol phosphate phosphatase (n-C16:0) (PGPP160), EC 3.1.3.27
   H2O + Phosphatidylglycerophosphate (dihexadecanoyl, n-C16:0) -> Phosphatidylglycerol (dihexadecanoyl, n-C16:0) + phosphate  (cytosol)
   Genes: Salmonellentericaenterica_010200006996 or Salmonellentericaenterica_010200007506

56. Phosphatidylserine syntase (n-C16:0) (PSSA160), EC 2.7.8.8
   CDP-1,2-dihexadecanoylglycerol + L-serine -> CMP + H+ + phosphatidylserine (dihexadecanoyl, n-C16:0)  (cytosol)
   Genes: Salmonellentericaenterica_010200008718

57. Phosphatidylserine decarboxylase (n-C16:0) (PSD160), EC 4.1.1.65
   H+ + phosphatidylserine (dihexadecanoyl, n-C16:0) -> CO2 + phosphatidylethanolamine (dihexadecanoyl, n-C16:0)  (cytosol)
   Genes: Salmonellentericaenterica_010200025258

58. 1-hexadecanoyl-sn-glycerol 3-phosphate O-acyltransferase (n-C16:0) (AGPAT160), EC 2.3.1.51
   1-hexadecanoyl-sn-glycerol 3-phosphate + Palmitoyl-ACP (n-C16:0ACP) -> acyl carrier protein + 1,2-dihexadecanoyl-sn-glycerol 3-phosphate  (cytosol)
   Genes: Salmonellentericaenterica_010200016071

59. Lysophospholipase L1 (2-acylglycerophosphotidate, n-C16:0) (LPLIPAL1A160), EC 3.1.1.5
   1-hexadecanoyl-sn-glycerol 3-phosphate + H2O -> Glycerol 3-phosphate + H+ + Hexadecanoate (n-C16:0)  (cytosol)
   Genes: Salmonellentericaenterica_010200019541

60. glycerol-3-phosphate acyltransferase (C16:1) (G3PAT161), EC 2.3.1.15
   Glycerol 3-phosphate + cis-hexadec-9-enoyl-[acyl-carrier protein] (n-C16:1) -> 1-hexadec-9-enoyl-sn-glycerol 3-phosphate + acyl carrier protein  (cytosol)
   Genes: Salmonellentericaenterica_010200023539 and Salmonellentericaenterica_010200015891

61. 1-hexadec-7-enoyl-sn-glycerol 3-phosphate O-acyltransferase (n-C16:1) (AGPAT161), EC 2.3.1.51
   1-hexadec-9-enoyl-sn-glycerol 3-phosphate + cis-hexadec-9-enoyl-[acyl-carrier protein] (n-C16:1) -> acyl carrier protein + 1,2-dihexadec-9-enoyl-sn-glycerol 3-phosphate  (cytosol)
   Genes: Salmonellentericaenterica_010200016071

62. CDP-diacylglycerol synthetase (n-C16:1) (DASYN161), EC 2.7.7.41
   CTP + H+ + 1,2-dihexadec-9-enoyl-sn-glycerol 3-phosphate -> CDP-1,2-dihexadec-9-enoylglycerol + Diphosphate  (cytosol)
   Genes: Salmonellentericaenterica_010200009781

63. CDP-Diacylglycerol pyrophostatase (n-C16:1) (CDAPPA161), EC 3.6.1.26
   CDP-1,2-dihexadec-9-enoylglycerol + H2O -> CMP + 2 H+ + 1,2-dihexadec-9-enoyl-sn-glycerol 3-phosphate  (cytosol)
   Genes: Salmonellentericaenterica_010200018262 or Salmonellentericaenterica_010200018227

64. Phosphatidylglycerol synthase (n-C16:1) (PGSA161), EC 2.7.8.5
   CDP-1,2-dihexadec-9-enoylglycerol + Glycerol 3-phosphate -> CMP + H+ + Phosphatidylglycerophosphate (dihexadec-9-enoyl, n-C16:1)  (cytosol)
   Genes: Salmonellentericaenterica_010200002491

65. phosphatidylglycerol phosphate phosphatase (n-C16:1) (PGPP161), EC 3.1.3.27
   H2O + Phosphatidylglycerophosphate (dihexadec-9-enoyl, n-C16:1) -> Phosphatidylglycerol (dihexadec-9-enoyl, n-C16:1) + phosphate  (cytosol)
   Genes: Salmonellentericaenterica_010200006996 or Salmonellentericaenterica_010200007506

66. Phosphatidylserine syntase (n-C16:1) (PSSA161), EC 2.7.8.8
   CDP-1,2-dihexadec-9-enoylglycerol + L-serine -> CMP + H+ + phosphatidylserine (dihexadec-9-enoyl, n-C16:1)  (cytosol)
   Genes: Salmonellentericaenterica_010200008718

67. Phosphatidylserine decarboxylase (n-C16:1) (PSD161), EC 4.1.1.65
   H+ + phosphatidylserine (dihexadec-9-enoyl, n-C16:1) -> CO2 + phosphatidylethanolamine (dihexadec-9enoyl, n-C16:1)  (cytosol)
   Genes: Salmonellentericaenterica_010200025258

68. Lysophospholipase L1 (2-acylglycerophosphotidate, n-C16:1) (LPLIPAL1A161), EC 3.1.1.5
   1-hexadec-9-enoyl-sn-glycerol 3-phosphate + H2O -> Glycerol 3-phosphate + H+ + Hexadecenoate (n-C16:1)  (cytosol)
   Genes: Salmonellentericaenterica_010200019541

69. glycerol-3-phosphate acyltransferase (C18:0) (G3PAT180), EC 2.3.1.15
   Glycerol 3-phosphate + Octadecanoyl-ACP (n-C18:0ACP) -> 1-octadecanoyl-sn-glycerol 3-phosphate + acyl carrier protein  (cytosol)
   Genes: Salmonellentericaenterica_010200015891 and Salmonellentericaenterica_010200023539

70. stearoyl-1-acylglycerol-3-phosphate O-acyltransferase (ACOAAGPAT180), EC 2.3.1.51
   1-octadecanoyl-sn-glycerol 3-phosphate + Stearoyl-CoA (n-C18:0CoA) -> CoA + 1,2-dioctadecanoyl-sn-glycerol 3-phosphate  (cytosol)
   Genes: Salmonellentericaenterica_010200016071

71. CDP-diacylglycerol synthetase (n-C18:0) (DASYN180), EC 2.7.7.41
   CTP + H+ + 1,2-dioctadecanoyl-sn-glycerol 3-phosphate -> CDP-1,2-dioctadecanoylglycerol + Diphosphate  (cytosol)
   Genes: Salmonellentericaenterica_010200009781

72. CDP-Diacylglycerol pyrophostatase (n-C18:0) (CDAPPA180), EC 3.6.1.26
   CDP-1,2-dioctadecanoylglycerol + H2O -> CMP + 2 H+ + 1,2-dioctadecanoyl-sn-glycerol 3-phosphate  (cytosol)
   Genes: Salmonellentericaenterica_010200018262 or Salmonellentericaenterica_010200018227

73. Phosphatidylglycerol synthase (n-C18:0) (PGSA180), EC 2.7.8.5
   CDP-1,2-dioctadecanoylglycerol + Glycerol 3-phosphate -> CMP + H+ + Phosphatidylglycerophosphate (dioctadecanoyl, n-C18:0)  (cytosol)
   Genes: Salmonellentericaenterica_010200002491

74. phosphatidylglycerol phosphate phosphatase (n-C18:0) (PGPP180), EC 3.1.3.27
   H2O + Phosphatidylglycerophosphate (dioctadecanoyl, n-C18:0) -> Phosphatidylglycerol (dioctadecanoyl, n-C18:0) + phosphate  (cytosol)
   Genes: Salmonellentericaenterica_010200006996 or Salmonellentericaenterica_010200007506

75. Phosphatidylserine syntase (n-C18:0) (PSSA180), EC 2.7.8.8
   CDP-1,2-dioctadecanoylglycerol + L-serine -> CMP + H+ + phosphatidylserine (dioctadecanoyl, n-C18:0)  (cytosol)
   Genes: Salmonellentericaenterica_010200008718

76. Phosphatidylserine decarboxylase (n-C18:0) (PSD180), EC 4.1.1.65
   H+ + phosphatidylserine (dioctadecanoyl, n-C18:0) -> CO2 + phosphatidylethanolamine (dioctadecanoyl, n-C18:0)  (cytosol)
   Genes: Salmonellentericaenterica_010200025258

77. 1-octadecanoyl-sn-glycerol 3-phosphate O-acyltransferase (n-C18:0) (AGPAT180), EC 2.3.1.51
   1-octadecanoyl-sn-glycerol 3-phosphate + Octadecanoyl-ACP (n-C18:0ACP) -> acyl carrier protein + 1,2-dioctadecanoyl-sn-glycerol 3-phosphate  (cytosol)
   Genes: Salmonellentericaenterica_010200016071

78. Lysophospholipase L1 (2-acylglycerophosphotidate, n-C18:0) (LPLIPAL1A180), EC 3.1.1.5
   1-octadecanoyl-sn-glycerol 3-phosphate + H2O -> Glycerol 3-phosphate + H+ + octadecanoate (n-C18:0)  (cytosol)
   Genes: Salmonellentericaenterica_010200019541

79. glycerol-3-phosphate acyltransferase (C18:1) (G3PAT181), EC 2.3.1.15
   Glycerol 3-phosphate + cis-octadec-11-enoyl-[acyl-carrier protein] (n-C18:1) -> 1-octadec-11-enoyl-sn-glycerol 3-phosphate + acyl carrier protein  (cytosol)
   Genes: Salmonellentericaenterica_010200015891 and Salmonellentericaenterica_010200023539

80. 1-octadec-7-enoyl-sn-glycerol 3-phosphate O-acyltransferase (n-C18:1) (AGPAT181), EC 2.3.1.51
   1-octadec-11-enoyl-sn-glycerol 3-phosphate + cis-octadec-11-enoyl-[acyl-carrier protein] (n-C18:1) -> acyl carrier protein + 1,2-dioctadec-11-enoyl-sn-glycerol 3-phosphate  (cytosol)
   Genes: Salmonellentericaenterica_010200016071

81. CDP-diacylglycerol synthetase (n-C18:1) (DASYN181), EC 2.7.7.41
   CTP + H+ + 1,2-dioctadec-11-enoyl-sn-glycerol 3-phosphate -> CDP-1,2-dioctadec-11-enoylglycerol + Diphosphate  (cytosol)
   Genes: Salmonellentericaenterica_010200009781

82. CDP-Diacylglycerol pyrophostatase (n-C18:1) (CDAPPA181), EC 3.6.1.26
   CDP-1,2-dioctadec-11-enoylglycerol + H2O -> CMP + 2 H+ + 1,2-dioctadec-11-enoyl-sn-glycerol 3-phosphate  (cytosol)
   Genes: Salmonellentericaenterica_010200018227 or Salmonellentericaenterica_010200018262

83. Phosphatidylglycerol synthase (n-C18:1) (PGSA181), EC 2.7.8.5
   CDP-1,2-dioctadec-11-enoylglycerol + Glycerol 3-phosphate -> CMP + H+ + Phosphatidylglycerophosphate (dioctadec-11-enoyl, n-C18:1)  (cytosol)
   Genes: Salmonellentericaenterica_010200002491

84. phosphatidylglycerol phosphate phosphatase (n-C18:1) (PGPP181), EC 3.1.3.27
   H2O + Phosphatidylglycerophosphate (dioctadec-11-enoyl, n-C18:1) -> Phosphatidylglycerol (dioctadec-11-enoyl, n-C18:1) + phosphate  (cytosol)
   Genes: Salmonellentericaenterica_010200006996 or Salmonellentericaenterica_010200007506

85. Phosphatidylserine syntase (n-C18:1) (PSSA181), EC 2.7.8.8
   CDP-1,2-dioctadec-11-enoylglycerol + L-serine -> CMP + H+ + phosphatidylserine (dioctadec-11-enoyl, n-C18:1)  (cytosol)
   Genes: Salmonellentericaenterica_010200008718

86. Phosphatidylserine decarboxylase (n-C18:1) (PSD181), EC 4.1.1.65
   H+ + phosphatidylserine (dioctadec-11-enoyl, n-C18:1) -> CO2 + phosphatidylethanolamine (dioctadec-11-enoyl, n-C18:1)  (cytosol)
   Genes: Salmonellentericaenterica_010200025258

87. Lysophospholipase L1 (2-acylglycerophosphotidate, n-C18:1) (LPLIPAL1A181), EC 3.1.1.5
   1-octadec-11-enoyl-sn-glycerol 3-phosphate + H2O -> Glycerol 3-phosphate + H+ + octadecenoate (n-C18:1)  (cytosol)
   Genes: Salmonellentericaenterica_010200019541

88. anteisopentadecanoyl-glycerol-3-phosphate O-acyltransferase (G3PATAI15), EC 2.3.1.15
   fa4coa,Anteiso-C15:0 CoA Anteisopentadecanoyl-CoA + Glycerol 3-phosphate + H+ -> 1-anteisopentadecanoyl-sn-glycerol 3-phosphate (12-methyl-tetradecanoyl, anteiso-C15) + CoA  (cytosol)
   Genes: Salmonellentericaenterica_010200023539 and Salmonellentericaenterica_010200015891

89. anteisopentadecanoyl-1-acylglycerol-3-phosphate O-acyltransferase (ACOAAGPATAI15), EC 2.3.1.51
   1-anteisopentadecanoyl-sn-glycerol 3-phosphate (12-methyl-tetradecanoyl, anteiso-C15) + fa4coa,Anteiso-C15:0 CoA Anteisopentadecanoyl-CoA -> CoA + H+ + 1,2-dianteisopentadecanoyl-sn-glycerol 3-phosphate (12-methyl-tetradecanoyl, anteiso-C15)  (cytosol)
   Genes: Salmonellentericaenterica_010200016071

90. anteisopentadecanoyl-phosphatidate cytidylyltransferase (DASYNAI15), EC 2.7.7.41
   CTP + H+ + 1,2-dianteisopentadecanoyl-sn-glycerol 3-phosphate (12-methyl-tetradecanoyl, anteiso-C15) -> CDP-1,2-dianteisopentadecanoylglycerol (12-methyl-tetradecanoyl, anteiso-C15) + Diphosphate  (cytosol)
   Genes: Salmonellentericaenterica_010200009781

91. anteisopentadecanoyl-CDPdiacylglycerolsn-glycerol-3-phosphate 3-phosphatidyltransferase (PGSAAI15), EC 2.7.8.5
   CDP-1,2-dianteisopentadecanoylglycerol (12-methyl-tetradecanoyl, anteiso-C15) + Glycerol 3-phosphate -> CMP + H+ + Phosphatidylglycerophosphate (12-methyl-tetradecanoyl, anteiso-C15)  (cytosol)
   Genes: Salmonellentericaenterica_010200002491

92. anteisopentadecanoyl-Phosphatidylglycerophosphate phosphohydrolase (PGPPAI15), EC 3.1.3.27
   H2O + Phosphatidylglycerophosphate (12-methyl-tetradecanoyl, anteiso-C15) -> Phosphatidylglycerol (12-methyl-tetradecanoyl, anteiso-C15) + phosphate  (cytosol)
   Genes: Salmonellentericaenterica_010200006996 or Salmonellentericaenterica_010200007506

93. anteisopentadecanoyl-CDPdiacylglycerol-serine O-phosphatidyltransferase (PSSAAI15), EC 2.7.8.8
   CDP-1,2-dianteisopentadecanoylglycerol (12-methyl-tetradecanoyl, anteiso-C15) + L-serine -> CMP + H+ + Phosphatidylserine (12-methyl-tetradecanoyl, anteiso-C15)  (cytosol)
   Genes: Salmonellentericaenterica_010200008718

94. anteisopentadecanoyl-phosphatidylserine decarboxylase (PSDAI15), EC 4.1.1.65
   H+ + Phosphatidylserine (12-methyl-tetradecanoyl, anteiso-C15) -> CO2 + Phosphatidylethanolamine (12-methyl-tetradecanoyl, anteiso-C15)  (cytosol)
   Genes: Salmonellentericaenterica_010200025258

95. anteisoheptadecanoyl-glycerol-3-phosphate O-acyltransferase (G3PATAI17), EC 2.3.1.15
   fa12coa,Anteiso-C17:0 CoA Anteisoheptadecanoyl-CoA + Glycerol 3-phosphate -> 1-anteisoheptadecanoyl-sn-glycerol 3-phosphate (14-methyl-hexadecanoyl, anteiso-C17) + CoA  (cytosol)
   Genes: Salmonellentericaenterica_010200015891 and Salmonellentericaenterica_010200023539

96. anteisoheptadecanoyl-1-acylglycerol-3-phosphate O-acyltransferase (ACOAAGPATAI17), EC 2.3.1.51
   1-anteisoheptadecanoyl-sn-glycerol 3-phosphate (14-methyl-hexadecanoyl, anteiso-C17) + fa12coa,Anteiso-C17:0 CoA Anteisoheptadecanoyl-CoA -> CoA + 1,2-dianteisoheptadecanoyl-sn-glycerol 3-phosphate (14-methyl-hexadecanoyl, anteiso-C17)  (cytosol)
   Genes: Salmonellentericaenterica_010200016071

97. anteisoheptadecanoyl-phosphatidate cytidylyltransferase (DASYNAI17), EC 2.7.7.41
   CTP + H+ + 1,2-dianteisoheptadecanoyl-sn-glycerol 3-phosphate (14-methyl-hexadecanoyl, anteiso-C17) -> CDP-1,2-dianteisoheptadecanoylglycerol (14-methyl-hexadecanoyl, anteiso-C17) + Diphosphate  (cytosol)
   Genes: Salmonellentericaenterica_010200009781